One subsystem of 134 (SBRG/bigg_models), a genome-scale metabolic model of an organism or community that the file does not name: 16 reactions and 17 genes.

1. OPET decarboxylase
   5-Carboxy-2-oxohept-3-enedioate → CO2 + 2-Hydroxyhepta-2-4-dienedioate  (cytosol)
   Genes: EcHS_A4584

2. 3 Nitrotyramine oxygen oxidoreductase deaminating  flavin containing   periplasm
   3 Nitrotyramine + H2O + O2 → Hydrogen peroxide + 4 Hydroxy 3 Nitro Phenylacetaldehyde + Ammonium  (periplasm)
   Genes: EcHS_A1473

3. Phenylacetyl CoA thioesterase
   H2O + 3 4 Dihydroxyphenylacetyl CoA → 3 4 Dihydroxyphenylacetaldehyde + CoA  (cytosol)
   Genes: EcHS_A1483

4. Aldehyde dehydrogenase  3 4 dihydroxyphenylacetaldehyde  NAD, EC 1.2.1.29, 1.2.1.3, 1.2.1.5
   NAD+ + 3 4 Dihydroxyphenylacetaldehyde + H2O → 3-4-Dihydroxyphenylacetate + NADH + 2 H+  (cytosol)
   Genes: EcHS_A1472

5. Aldehyde dehydrogenase  4 hydroxyphenylacetaldehyde  NAD, EC 1.2.1.53
   NAD+ + H2O + 4 Hydroxyphenylacetaldehyde → 4-Hydroxyphenylacetate + NADH + 2 H+  (cytosol)
   Genes: EcHS_A1472

6. HPA permease
   3 Hydroxyphenylacetic acid [periplasm] + H+ [periplasm] → 3 Hydroxyphenylacetic acid [cytosol] + H+ [cytosol]
   Genes: EcHS_A4578

7. HPA monooxygenase, EC 1.14.13.3, 1.14.14.9
   NADH + 3 Hydroxyphenylacetic acid + H+ + O2 → NAD+ + 3-4-Dihydroxyphenylacetate + H2O  (cytosol)
   Genes: EcHS_A4575 and EcHS_A4576

8. Phenylacetyl CoA thioesterase
   H2O + 3 5 Dihydroxyphenylacetyl CoA → CoA + 3 5 Dihydroxyphenylacetic acid  (cytosol)
   Genes: EcHS_A1483

9. Phenylacetyl CoA thioesterase, EC 3.1.2, 3.1.2.-, 3.1.2.20
   H2O + Phenylacetyl-CoA → CoA + Phenylacetic acid  (cytosol)
   Genes: EcHS_A1483

10. Aldehyde dehydrogenase  4 hydroxy 3 nitrophenylacetaldehyde  NAD
   NAD+ + H2O + 4 Hydroxy 3 Nitro Phenylacetaldehyde → NADH + 4 Hydroxy 3 Nitro Phenylacetic acid + 2 H+  (cytosol)
   Genes: EcHS_A1472

11. 4 hydroxy 3 nitrophenylacetate amidase
   H2O + 4 Hydroxy 3 Nitro Phenylacetic acid → 4-Hydroxyphenylacetate + Ammonium  (cytosol)
   Genes: pac

12. Phenylacetyl CoA thioesterase, EC 3.1.2, 3.1.2.20, 3.1.2.23
   H2O + 3 Hydroxyphenylacetyl CoA → CoA + 3 Hydroxyphenylacetic acid  (cytosol)
   Genes: EcHS_A1483

13. Phenylacetyl CoA thioesterase, EC 3.1.2, 3.1.2.20
   H2O + 4 Hydroxyphenylacetyl CoA → 4-Hydroxyphenylacetate + CoA  (cytosol)
   Genes: EcHS_A1483

14. Phenylacetyl CoA thioesterase
   H2O + 2 Hydroxyphenylacetyl CoA → 2 hydroxyphenylacetate + CoA  (cytosol)
   Genes: EcHS_A1483

15. Phenylacetyl CoA oxygenase/reductase
   O2 + H2 + Phenylacetyl-CoA → 2 3 Dihydroxy 2 3 dihydrophenylacetyl CoA  (cytosol)
   Genes: (EcHS_A1475 and EcHS_A1476 and EcHS_A1477 and EcHS_A1478 and EcHS_A1479) or (EcHS_A1475 and EcHS_A1476 and EcHS_A1477 and EcHS_A1478)

16. Phenylacetic acid transport via outer membrane porin
   Phenylacetic acid [extracellular] ⇌ Phenylacetic acid [periplasm]
   Genes: EcHS_A0268 or EcHS_A1037 or EcHS_A1463 or EcHS_A2354

Genes: EcHS_A4584, EcHS_A1473, EcHS_A1483, EcHS_A1472, EcHS_A4578, pac, EcHS_A1475, EcHS_A1476, EcHS_A1477, EcHS_A1478, EcHS_A1479, EcHS_A0268, EcHS_A1037, EcHS_A1463, EcHS_A2354, EcHS_A4575, EcHS_A4576

Subsystem: Aromatic Acid Breakdown